A KEGG organism pathway
Organism: Porphyrobacter sp. YT40 (Prokaryotes > Bacteria > Alphaproteobacteria > Porphyrobacter) (part 2 of 7)
The steps and any description are KEGG's general ones. This genome's genes are matched to them by orthology.

## Reaction sequence 10
2) 2-Dehydro-3-deoxy-D-arabino-heptonate 7-phosphate <=> 3-Dehydroquinate. 2-Dehydro-3-deoxy-D-arabino-heptonate 7-phosphate <=> 3-Dehydroquinate + Orthophosphate (R03083, EC 4.2.3.4). Catalysed by 3-dehydroquinate synthase: E2E27_13140.
3) 3-Dehydroquinate <=> 3-Dehydroshikimate. 3-Dehydroquinate <=> 3-Dehydroshikimate + H2O (R03084, EC 4.2.1.10). Catalysed by 3-dehydroquinate dehydratase II: E2E27_14020.
4) 3-Dehydroshikimate <=> Shikimate. Shikimate + NADP+ <=> 3-Dehydroshikimate + NADPH + H+ (R02413, EC 1.1.1.25). Catalysed by shikimate dehydrogenase: aroE (E2E27_03175).
5) Shikimate <=> Shikimate 3-phosphate. ATP + Shikimate <=> ADP + Shikimate 3-phosphate (R02412, EC 2.7.1.71). Catalysed by shikimate kinase: E2E27_13135.
6) Shikimate 3-phosphate <=> 5-O-(1-Carboxyvinyl)-3-phosphoshikimate. Phosphoenolpyruvate + Shikimate 3-phosphate <=> Orthophosphate + 5-O-(1-Carboxyvinyl)-3-phosphoshikimate (R03460, EC 2.5.1.19). Catalysed by 3-phosphoshikimate 1-carboxyvinyltransferase: aroA (E2E27_10095).
7) 5-O-(1-Carboxyvinyl)-3-phosphoshikimate <=> Chorismate. 5-O-(1-Carboxyvinyl)-3-phosphoshikimate <=> Chorismate + Orthophosphate (R01714, EC 4.2.3.5). Catalysed by chorismate synthase: aroC (E2E27_00930).

## Reaction sequence 11
1) D-Fructose 6-phosphate <=> D-Glucosamine 6-phosphate. L-Glutamine + D-Fructose 6-phosphate <=> L-Glutamate + D-Glucosamine 6-phosphate (R00768, EC 2.6.1.16). Catalysed by glutamine---fructose-6-phosphate transaminase (isomerizing): glmS (E2E27_14790).
2) D-Glucosamine 6-phosphate <=> alpha-D-Glucosamine 1-phosphate. alpha-D-Glucosamine 1-phosphate <=> D-Glucosamine 6-phosphate (R02060, EC 5.4.2.10). Catalysed by phosphoglucosamine mutase: E2E27_00715.
3) alpha-D-Glucosamine 1-phosphate <=> N-Acetyl-alpha-D-glucosamine 1-phosphate. Acetyl-CoA + alpha-D-Glucosamine 1-phosphate <=> CoA + N-Acetyl-alpha-D-glucosamine 1-phosphate (R05332, EC 2.3.1.157). Catalysed by bifunctional UDP-N-acetylglucosamine pyrophosphorylase / glucosamine-1-phosphate N-acetyltransferase: glmU (E2E27_08765).
4) N-Acetyl-alpha-D-glucosamine 1-phosphate <=> UDP-N-acetyl-alpha-D-glucosamine. UTP + N-Acetyl-alpha-D-glucosamine 1-phosphate <=> Diphosphate + UDP-N-acetyl-alpha-D-glucosamine (R00416, EC 2.7.7.23). Catalysed by bifunctional UDP-N-acetylglucosamine pyrophosphorylase / glucosamine-1-phosphate N-acetyltransferase: glmU.
5) UDP-N-acetyl-alpha-D-glucosamine <=> UDP-N-acetyl-3-(1-carboxyvinyl)-D-glucosamine. Phosphoenolpyruvate + UDP-N-acetyl-alpha-D-glucosamine <=> UDP-N-acetyl-3-(1-carboxyvinyl)-D-glucosamine + Orthophosphate (R00660, EC 2.5.1.7). Catalysed by UDP-N-acetylglucosamine 1-carboxyvinyltransferase: murA (E2E27_03000).
6) UDP-N-acetyl-3-(1-carboxyvinyl)-D-glucosamine <=> UDP-N-acetylmuramate. UDP-N-acetylmuramate + NAD+ <=> UDP-N-acetyl-3-(1-carboxyvinyl)-D-glucosamine + NADH + H+ (R03191, EC 1.3.1.98). Catalysed by UDP-N-acetylmuramate dehydrogenase: murB (E2E27_15550). Alternatively: UDP-N-acetylmuramate + NADP+ <=> UDP-N-acetyl-3-(1-carboxyvinyl)-D-glucosamine + NADPH + H+ (R03192, EC 1.3.1.98). Catalysed by UDP-N-acetylmuramate dehydrogenase: murB.

## Reaction sequence 12
1) Chorismate <=> Anthranilate. Chorismate + Ammonia <=> Anthranilate + Pyruvate + H2O (R00985, EC 4.1.3.27). Catalysed by anthranilate synthase component I: trpE (E2E27_11060); anthranilate synthase component II: E2E27_11045. Alternatively: Chorismate + L-Glutamine <=> Anthranilate + Pyruvate + L-Glutamate (R00986, EC 4.1.3.27). Catalysed by anthranilate synthase component I: trpE; anthranilate synthase component II: E2E27_11045.
2) Anthranilate <=> N-(5-Phospho-D-ribosyl)anthranilate. N-(5-Phospho-D-ribosyl)anthranilate + Diphosphate <=> Anthranilate + 5-Phospho-alpha-D-ribose 1-diphosphate (R01073, EC 2.4.2.18). Catalysed by anthranilate phosphoribosyltransferase: trpD (E2E27_11040).
3) N-(5-Phospho-D-ribosyl)anthranilate <=> 1-(2-Carboxyphenylamino)-1-deoxy-D-ribulose 5-phosphate (R03509, EC 5.3.1.24). Catalysed by phosphoribosylanthranilate isomerase: E2E27_09985.
4) 1-(2-Carboxyphenylamino)-1-deoxy-D-ribulose 5-phosphate <=> Indoleglycerol phosphate. 1-(2-Carboxyphenylamino)-1-deoxy-D-ribulose 5-phosphate <=> Indoleglycerol phosphate + CO2 + H2O (R03508, EC 4.1.1.48). Catalysed by indole-3-glycerol phosphate synthase: trpC (E2E27_11035).
5) Indoleglycerol phosphate <=> L-Tryptophan. L-Serine + Indoleglycerol phosphate <=> L-Tryptophan + D-Glyceraldehyde 3-phosphate + H2O (R02722, EC 4.2.1.20). Catalysed by tryptophan synthase alpha chain: E2E27_09970; tryptophan synthase beta chain: trpB (E2E27_09980).

## Reaction sequence 13
1) Acetyl-CoA + Oxaloacetate <=> Citrate. Reaction R00351 (E2E27_06175, E2E27_11005), as in step 1 of reaction sequence 4.
2) Citrate <=> cis-Aconitate. Reaction R01325 (acnA), as in step 2 of reaction sequence 4.
3) cis-Aconitate <=> Isocitrate. Reaction R01900 (acnA), as in step 2 of reaction sequence 4.
4) Isocitrate <=> Glyoxylate. Isocitrate <=> Succinate + Glyoxylate (R00479, EC 4.1.3.1). Catalysed by isocitrate/methylisocitrate lyase: E2E27_12680.
5) Acetyl-CoA + Glyoxylate <=> (S)-Malate. (S)-Malate + CoA <=> Acetyl-CoA + H2O + Glyoxylate (R00472, EC 2.3.3.9). Catalysed by malate synthase: E2E27_08655.
6) (S)-Malate <=> Oxaloacetate. Reaction R00342 (mdh), as in step 10 of reaction sequence 4.

## Reaction sequence 14
1) L-Aspartate <=> 4-Phospho-L-aspartate. Reaction R00480 (E2E27_01595), as in step 1 of reaction sequence 7.
2) 4-Phospho-L-aspartate <=> L-Aspartate 4-semialdehyde. Reaction R02291 (E2E27_10160), as in step 2 of reaction sequence 7.
3) L-Aspartate 4-semialdehyde <=> L-Homoserine. L-Homoserine + NAD+ <=> L-Aspartate 4-semialdehyde + NADH + H+ (R01773, EC 1.1.1.3). Catalysed by homoserine dehydrogenase: E2E27_04070. Alternatively: L-Homoserine + NADP+ <=> L-Aspartate 4-semialdehyde + NADPH + H+ (R01775, EC 1.1.1.3). Catalysed by homoserine dehydrogenase: E2E27_04070.
4) L-Homoserine <=> O-Phospho-L-homoserine. ATP + L-Homoserine <=> ADP + O-Phospho-L-homoserine (R01771, EC 2.7.1.39). Catalysed by homoserine kinase type II: E2E27_15800.
5) O-Phospho-L-homoserine <=> L-Threonine. O-Phospho-L-homoserine + H2O <=> L-Threonine + Orthophosphate (R01466, EC 4.2.3.1). Catalysed by threonine synthase: E2E27_14475.

## Reaction sequence 15 (genes listed for only part of it)
1) Geranylgeranyl diphosphate <=> Prephytoene diphosphate. 2 Geranylgeranyl diphosphate <=> Diphosphate + Prephytoene diphosphate (R02065, EC 2.5.1.32). Catalysed by 15-cis-phytoene synthase: E2E27_17110.
2) Prephytoene diphosphate <=> 15-cis-Phytoene. Prephytoene diphosphate <=> Diphosphate + 15-cis-Phytoene (R04218, EC 2.5.1.32). Catalysed by 15-cis-phytoene synthase: E2E27_17110.
3) 15-cis-Phytoene <=> 15,9'-dicis-Phytofluene. Reaction R09653. No gene is listed for this step.
4) 15,9'-dicis-Phytofluene <=> 9,15,9'-tricis-zeta-Carotene. Reaction R09654. No gene is listed for this step.
5) 9,15,9'-tricis-zeta-Carotene <=> 9,9'-dicis-zeta-Carotene. Reaction R09655. No gene is listed for this step.
6) 9,9'-dicis-zeta-Carotene <=> 7,9,9'-tricis-Neurosporene. Reaction R09656. No gene is listed for this step.
7) 7,9,9'-tricis-Neurosporene <=> 7,9,7',9'-tetracis-Lycopene. Reaction R09658. No gene is listed for this step.
8) 7,9,7',9'-tetracis-Lycopene <=> Lycopene. Reaction R07512. No gene is listed for this step.
9) From the product of step 2: 15-cis-Phytoene <=> all-trans-Phytofluene. 15-cis-Phytoene + Acceptor <=> all-trans-Phytofluene + Reduced acceptor (R09692, EC 1.3.99.28, 1.3.99.29, 1.3.99.31). Catalysed by phytoene desaturase: E2E27_17095.
10) all-trans-Phytofluene <=> all-trans-zeta-Carotene. all-trans-Phytofluene + Acceptor <=> all-trans-zeta-Carotene + Reduced acceptor (R04787, EC 1.3.99.28, 1.3.99.29, 1.3.99.31). Catalysed by phytoene desaturase: E2E27_17095.
11) all-trans-zeta-Carotene <=> all-trans-Neurosporene. all-trans-zeta-Carotene + Reduced acceptor + Oxygen <=> all-trans-Neurosporene + 2 H2O + Acceptor (R04798, EC 1.3.99.26, 1.3.99.28, 1.3.99.31). Catalysed by phytoene desaturase: E2E27_17095.
12) all-trans-Neurosporene <=> Lycopene. all-trans-Neurosporene + Reduced acceptor + Oxygen <=> Lycopene + Acceptor + 2 H2O (R04800, EC 1.3.99.26, 1.3.99.31). Catalysed by phytoene desaturase: E2E27_17095.

## Reaction sequence 16
1) UDP <=> dUDP. Reaction R02018 (E2E27_05255, E2E27_05265), as in step 7 of reaction sequence 8.
2) dUDP <=> dUTP. Reaction R02331 (E2E27_08705), as in step 8 of reaction sequence 8.
3) dUTP <=> dUMP. dUTP + H2O <=> dUMP + Diphosphate (R02100, EC 3.6.1.23). Catalysed by dUTP diphosphatase: E2E27_17635.
4) dUMP <=> dTMP. dUMP + 5,10-Methylenetetrahydrofolate <=> Dihydrofolate + dTMP (R02101, EC 2.1.1.45). Catalysed by thymidylate synthase: thyA (E2E27_12915).
5) dTMP <=> dTDP. ATP + dTMP <=> ADP + dTDP (R02094, EC 2.7.4.9). Catalysed by dTMP kinase: tmk (E2E27_11270).
6) dTDP <=> dTTP. ATP + dTDP <=> ADP + dTTP (R02093, EC 2.7.4.6). Catalysed by nucleoside-diphosphate kinase: E2E27_08705.

## Reaction sequence 17 (genes listed for only part of it)
1) AMP <=> IMP. Reaction R00181. No gene is listed for this step.
2) IMP <=> Inosine. IMP + H2O <=> Inosine + Orthophosphate (R01126, EC 3.1.3.5). Catalysed by 5'/3'-nucleotidase: surE (E2E27_17245).
3) From the substrate of step 1: AMP <=> Adenosine. AMP + H2O <=> Adenosine + Orthophosphate (R00183, EC 3.1.3.5). Catalysed by 5'/3'-nucleotidase: surE.
4) Adenosine <=> Inosine. Adenosine + H2O <=> Inosine + Ammonia (R01560, EC 3.5.4.4). Catalysed by purine-nucleoside/S-methyl-5'-thioadenosine phosphorylase / adenosine deaminase: pgeF (E2E27_04260).
5) Inosine <=> Hypoxanthine. Inosine + Orthophosphate <=> Hypoxanthine + alpha-D-Ribose 1-phosphate (R01863, EC 2.4.2.1). Catalysed by purine-nucleoside/S-methyl-5'-thioadenosine phosphorylase / adenosine deaminase: pgeF.
6) Hypoxanthine <=> Xanthine. Hypoxanthine + NAD+ + H2O <=> Xanthine + NADH + H+ (R01768, EC 1.17.1.4). Catalysed by xanthine dehydrogenase YagR molybdenum-binding subunit: E2E27_08140; xanthine dehydrogenase YagS FAD-binding subunit: E2E27_08145; xanthine dehydrogenase YagT iron-sulfur-binding subunit: E2E27_08150.
7) Xanthine <=> Urate. Xanthine + NAD+ + H2O <=> Urate + NADH + H+ (R02103, EC 1.17.1.4). Catalysed by xanthine dehydrogenase YagR molybdenum-binding subunit: E2E27_08140; xanthine dehydrogenase YagS FAD-binding subunit: E2E27_08145; xanthine dehydrogenase YagT iron-sulfur-binding subunit: E2E27_08150.

## Reaction sequence 18
1) Lycopene <=> 1-Hydroxy-1,2-dihydrolycopene. Lycopene + H2O <=> 1-Hydroxy-1,2-dihydrolycopene (R07519, EC 4.2.1.131). Catalysed by carotenoid 1,2-hydratase: E2E27_07355.
2) 1-Hydroxy-1,2-dihydrolycopene <=> 3,4-Dehydrorhodopin. 1-Hydroxy-1,2-dihydrolycopene + Acceptor <=> 3,4-Dehydrorhodopin + Reduced acceptor (R07520, EC 1.3.99.27). Catalysed by 1-hydroxycarotenoid 3,4-desaturase: crtI (E2E27_07350).
3) 3,4-Dehydrorhodopin <=> Anhydrorhodovibrin. 3,4-Dehydrorhodopin + S-Adenosyl-L-methionine <=> Anhydrorhodovibrin + S-Adenosyl-L-homocysteine (R07521, EC 2.1.1.210). Catalysed by demethylspheroidene O-methyltransferase: E2E27_07345.
4) Anhydrorhodovibrin <=> Rhodovibrin. Anhydrorhodovibrin + H2O <=> Rhodovibrin (R07522, EC 4.2.1.131). Catalysed by carotenoid 1,2-hydratase: E2E27_07355.
5) Rhodovibrin <=> Hydroxyspirilloxanthin (R07523, EC 1.3.99.27). Catalysed by 1-hydroxycarotenoid 3,4-desaturase: crtI.
6) Hydroxyspirilloxanthin <=> Spirilloxanthin. Hydroxyspirilloxanthin + S-Adenosyl-L-methionine <=> Spirilloxanthin + S-Adenosyl-L-homocysteine (R07524, EC 2.1.1.210). Catalysed by demethylspheroidene O-methyltransferase: E2E27_07345.

## Reaction sequence 19
1) L-Glutamate <=> N-Acetyl-L-glutamate. Acetyl-CoA + L-Glutamate <=> CoA + N-Acetyl-L-glutamate (R00259, EC 2.3.1.1). Catalysed by glutamate N-acetyltransferase / amino-acid N-acetyltransferase: argJ (E2E27_13015).
2) N-Acetyl-L-glutamate <=> N-Acetyl-L-glutamate 5-phosphate. ATP + N-Acetyl-L-glutamate <=> ADP + N-Acetyl-L-glutamate 5-phosphate (R02649, EC 2.7.2.8). Catalysed by acetylglutamate kinase: argB (E2E27_05285).
3) N-Acetyl-L-glutamate 5-phosphate <=> N-Acetyl-L-glutamate 5-semialdehyde. N-Acetyl-L-glutamate 5-semialdehyde + Orthophosphate + NADP+ <=> N-Acetyl-L-glutamate 5-phosphate + NADPH + H+ (R03443, EC 1.2.1.38). Catalysed by N-acetyl-gamma-glutamyl-phosphate reductase: argC (E2E27_15685).
4) N-Acetyl-L-glutamate 5-semialdehyde <=> N-Acetylornithine. N-Acetylornithine + 2-Oxoglutarate <=> N-Acetyl-L-glutamate 5-semialdehyde + L-Glutamate (R02283, EC 2.6.1.11). Catalysed by acetylornithine/N-succinyldiaminopimelate aminotransferase: E2E27_02325, E2E27_04575.
5) N-Acetylornithine <=> L-Ornithine. N-Acetylornithine + L-Glutamate <=> L-Ornithine + N-Acetyl-L-glutamate (R02282, EC 2.3.1.35). Catalysed by glutamate N-acetyltransferase / amino-acid N-acetyltransferase: argJ.

## Reaction sequence 20
1) IMP <=> Xanthosine 5'-phosphate. IMP + NAD+ + H2O <=> Xanthosine 5'-phosphate + NADH + H+ (R01130, EC 1.1.1.205). Catalysed by IMP dehydrogenase: guaB (E2E27_10525).
2) Xanthosine 5'-phosphate <=> GMP. ATP + Xanthosine 5'-phosphate + Ammonia <=> AMP + Diphosphate + GMP (R01230, EC 6.3.5.2). Catalysed by GMP synthase (glutamine-hydrolysing): guaA (E2E27_05145). Alternatively: ATP + Xanthosine 5'-phosphate + L-Glutamine + H2O <=> AMP + Diphosphate + GMP + L-Glutamate (R01231, EC 6.3.5.2). Catalysed by GMP synthase (glutamine-hydrolysing): guaA.
3) GMP <=> GDP. ATP + GMP <=> ADP + GDP (R00332, EC 2.7.4.8). Catalysed by guanylate kinase: E2E27_16610.
4) GDP <=> GTP. ATP + GDP <=> ADP + GTP (R00330, EC 2.7.4.6). Catalysed by nucleoside-diphosphate kinase: E2E27_08705.

## Reaction sequence 21
1) UMP <=> UDP. ATP + UMP <=> ADP + UDP (R00158, EC 2.7.4.22). Catalysed by uridylate kinase: E2E27_13750.
2) UDP <=> UTP. ATP + UDP <=> ADP + UTP (R00156, EC 2.7.4.6). Catalysed by nucleoside-diphosphate kinase: E2E27_08705.
3) UTP <=> CTP. ATP + UTP + Ammonia <=> ADP + Orthophosphate + CTP (R00571, EC 6.3.4.2). Catalysed by CTP synthase: E2E27_11080. Alternatively: ATP + UTP + L-Glutamine + H2O <=> ADP + Orthophosphate + CTP + L-Glutamate (R00573, EC 6.3.4.2). Catalysed by CTP synthase: E2E27_11080.
4) CTP <=> CDP. ATP + CDP <=> ADP + CTP (R00570, EC 2.7.4.6). Catalysed by nucleoside-diphosphate kinase: E2E27_08705.

## Reaction sequence 22
1) D-Glucuronate <=> D-Fructuronate (R01482, EC 5.3.1.12). Catalysed by glucuronate isomerase: uxaC (E2E27_02685).
2) D-Fructuronate <=> D-Mannonate. D-Mannonate + NAD+ <=> D-Fructuronate + NADH + H+ (R02454, EC 1.1.1.57). Catalysed by fructuronate reductase: E2E27_02690.
3) D-Mannonate <=> 2-Dehydro-3-deoxy-D-gluconate. D-Mannonate <=> 2-Dehydro-3-deoxy-D-gluconate + H2O (R05606, EC 4.2.1.8). Catalysed by mannonate dehydratase: E2E27_02675.
4) 2-Dehydro-3-deoxy-D-gluconate <=> 2-Dehydro-3-deoxy-6-phospho-D-gluconate. ATP + 2-Dehydro-3-deoxy-D-gluconate <=> ADP + 2-Dehydro-3-deoxy-6-phospho-D-gluconate (R01541, EC 2.7.1.45). Catalysed by 2-dehydro-3-deoxygluconokinase: E2E27_02595, E2E27_13395.
5) 2-Dehydro-3-deoxy-6-phospho-D-gluconate <=> Pyruvate + D-Glyceraldehyde 3-phosphate. 2-Dehydro-3-deoxy-6-phospho-D-gluconate <=> D-Glyceraldehyde 3-phosphate + Pyruvate (R05605, EC 4.1.2.14). Catalysed by 2-dehydro-3-deoxyphosphogluconate aldolase / (4S)-4-hydroxy-2-oxoglutarate aldolase: eda (E2E27_16165).

## Reaction sequence 23
1) L-Aspartate <=> Iminoaspartate. L-Aspartate + Oxygen <=> Iminoaspartate + Hydrogen peroxide (R00481, EC 1.4.3.16). Catalysed by L-aspartate oxidase: nadB (E2E27_05195).
2) Iminoaspartate <=> Quinolinate. Quinolinate + 2 H2O + Orthophosphate <=> Iminoaspartate + Glycerone phosphate (R04292, EC 2.5.1.72). Catalysed by quinolinate synthase: nadA (E2E27_17340).
3) Quinolinate <=> Nicotinate D-ribonucleotide. Nicotinate D-ribonucleotide + Diphosphate + CO2 <=> Quinolinate + 5-Phospho-alpha-D-ribose 1-diphosphate (R03348, EC 2.4.2.19). Catalysed by nicotinate-nucleotide pyrophosphorylase (carboxylating): nadC (E2E27_02615), nadC (E2E27_18205).
4) Nicotinate D-ribonucleotide <=> Deamino-NAD+. ATP + Nicotinate D-ribonucleotide <=> Diphosphate + Deamino-NAD+ (R03005, EC 2.7.7.1, 2.7.7.18). Catalysed by nicotinate-nucleotide adenylyltransferase: E2E27_03450; HTH-type transcriptional regulator, transcriptional repressor of NAD biosynthesis genes: E2E27_01575.
5) Deamino-NAD+ <=> NAD+. ATP + Deamino-NAD+ + L-Glutamine + H2O <=> AMP + Diphosphate + NAD+ + L-Glutamate (R00257, EC 6.3.5.1). Catalysed by NAD+ synthase (glutamine-hydrolysing): E2E27_13410.

## Reaction sequence 24
1) D-Fructose 6-phosphate + D-Glyceraldehyde 3-phosphate <=> D-Erythrose 4-phosphate + D-Xylulose 5-phosphate (R01067, EC 2.2.1.1). Catalysed by transketolase: tkt (E2E27_12865).
2) D-Erythrose 4-phosphate + D-Fructose 6-phosphate <=> Sedoheptulose 7-phosphate + D-Glyceraldehyde 3-phosphate. Sedoheptulose 7-phosphate + D-Glyceraldehyde 3-phosphate <=> D-Erythrose 4-phosphate + D-Fructose 6-phosphate (R08575, EC 2.2.1.2). Catalysed by transaldolase: fsa (E2E27_08880).
3) Sedoheptulose 7-phosphate + D-Glyceraldehyde 3-phosphate <=> D-Ribose 5-phosphate + D-Xylulose 5-phosphate (R01641, EC 2.2.1.1). Catalysed by transketolase: tkt.
4) D-Xylulose 5-phosphate <=> D-Ribulose 5-phosphate. D-Ribulose 5-phosphate <=> D-Xylulose 5-phosphate (R01529, EC 5.1.3.1). Catalysed by ribulose-phosphate 3-epimerase: E2E27_02765.
5) D-Ribulose 5-phosphate <=> D-Ribose 5-phosphate. D-Ribose 5-phosphate <=> D-Ribulose 5-phosphate (R01056, EC 5.3.1.6). Catalysed by ribose 5-phosphate isomerase B: rpiB (E2E27_12350).

## Reaction sequence 25
1) Pantothenate <=> D-4'-Phosphopantothenate. ATP + Pantothenate <=> ADP + D-4'-Phosphopantothenate (R03018, EC 2.7.1.33). Catalysed by type III pantothenate kinase: E2E27_10960.
2) D-4'-Phosphopantothenate <=> (R)-4'-Phosphopantothenoyl-L-cysteine. CTP + D-4'-Phosphopantothenate + L-Cysteine <=> CMP + Diphosphate + (R)-4'-Phosphopantothenoyl-L-cysteine (R04231, EC 6.3.2.5). Catalysed by phosphopantothenoylcysteine decarboxylase / phosphopantothenate---cysteine ligase: E2E27_17640.
3) (R)-4'-Phosphopantothenoyl-L-cysteine <=> Pantetheine 4'-phosphate. (R)-4'-Phosphopantothenoyl-L-cysteine <=> Pantetheine 4'-phosphate + CO2 (R03269, EC 4.1.1.36). Catalysed by phosphopantothenoylcysteine decarboxylase / phosphopantothenate---cysteine ligase: E2E27_17640.
4) Pantetheine 4'-phosphate <=> Dephospho-CoA. ATP + Pantetheine 4'-phosphate <=> Diphosphate + Dephospho-CoA (R03035, EC 2.7.7.3). Catalysed by pantetheine-phosphate adenylyltransferase: coaD (E2E27_12430).
5) Dephospho-CoA <=> CoA. ATP + Dephospho-CoA <=> ADP + CoA (R00130, EC 2.7.1.24). Catalysed by dephospho-CoA kinase: E2E27_03170.

## Reaction sequence 26
1) D-Glucose 1-phosphate <=> UDP-glucose. UTP + D-Glucose 1-phosphate <=> Diphosphate + UDP-glucose (R00289, EC 2.7.7.9). Catalysed by UTP--glucose-1-phosphate uridylyltransferase: E2E27_02995.
2) UDP-glucose <=> Amylose. UDP-glucose + Amylose <=> UDP + Amylose (R00292, EC 2.4.1.11). Catalysed by glycogen synthase: E2E27_10310.
3) From the substrate of step 1: D-Glucose 1-phosphate <=> ADP-glucose. ATP + D-Glucose 1-phosphate <=> Diphosphate + ADP-glucose (R00948, EC 2.7.7.27). Catalysed by glucose-1-phosphate adenylyltransferase: glgC (E2E27_04455).
4) ADP-glucose <=> Amylose. ADP-glucose + Amylose <=> ADP + Amylose (R02421, EC 2.4.1.21). Catalysed by starch synthase: glgA (E2E27_04450).
5) Amylose <=> Starch (R02110, EC 2.4.1.18). Catalysed by 1,4-alpha-glucan branching enzyme: glgB (E2E27_04460).

## Reaction sequence 27
1) GTP <=> (8S)-3',8-Cyclo-7,8-dihydroguanosine 5'-triphosphate. GTP + S-Adenosyl-L-methionine + Reduced acceptor <=> (8S)-3',8-Cyclo-7,8-dihydroguanosine 5'-triphosphate + 5'-Deoxyadenosine + L-Methionine + Acceptor (R09394, EC 4.1.99.22). Catalysed by GTP 3',8-cyclase: moaA (E2E27_14455), moaA (E2E27_18180).
2) (8S)-3',8-Cyclo-7,8-dihydroguanosine 5'-triphosphate <=> Precursor Z. (8S)-3',8-Cyclo-7,8-dihydroguanosine 5'-triphosphate + H2O <=> Precursor Z + Diphosphate (R11372, EC 4.6.1.17). Catalysed by cyclic pyranopterin monophosphate synthase: moaC (E2E27_11030).
3) Precursor Z <=> Molybdopterin. Precursor Z + 2 Thiocarboxy-[sulfur-carrier protein] <=> Molybdopterin + 2 Sulfur-carrier protein (R09395, EC 2.8.1.12). Catalysed by molybdopterin synthase catalytic subunit: E2E27_14445.
4) Molybdopterin <=> Adenylated molybdopterin. ATP + Molybdopterin <=> Diphosphate + Adenylated molybdopterin (R09726, EC 2.7.7.75). Catalysed by molybdopterin adenylyltransferase: moaB (E2E27_10640).
5) Adenylated molybdopterin <=> Molybdoenzyme molybdenum cofactor. Adenylated molybdopterin + Molybdate <=> Molybdoenzyme molybdenum cofactor + AMP + H2O (R09735, EC 2.10.1.1). Catalysed by molybdopterin molybdotransferase: E2E27_11025.

## Reaction sequence 28
1) IMP <=> N6-(1,2-Dicarboxyethyl)-AMP. GTP + IMP + L-Aspartate <=> GDP + Orthophosphate + N6-(1,2-Dicarboxyethyl)-AMP (R01135, EC 6.3.4.4). Catalysed by adenylosuccinate synthase: E2E27_07435, E2E27_15175.
2) N6-(1,2-Dicarboxyethyl)-AMP <=> AMP. N6-(1,2-Dicarboxyethyl)-AMP <=> Fumarate + AMP (R01083, EC 4.3.2.2). Catalysed by adenylosuccinate lyase: E2E27_10010.
3) AMP <=> ADP. ATP + AMP <=> 2 ADP (R00127, EC 2.7.4.3). Catalysed by adenylate kinase: E2E27_09590.
4) ADP <=> ATP. ATP + NDP <=> ADP + Nucleoside triphosphate (R00331, EC 2.7.4.6). Catalysed by nucleoside-diphosphate kinase: E2E27_08705.

## Reaction sequence 29
1) beta-D-Glucose 6-phosphate <=> D-Glucono-1,5-lactone 6-phosphate. beta-D-Glucose 6-phosphate + NADP+ <=> D-Glucono-1,5-lactone 6-phosphate + NADPH + H+ (R02736, EC 1.1.1.363, 1.1.1.49). Catalysed by glucose-6-phosphate 1-dehydrogenase: zwf (E2E27_16155).
2) D-Glucono-1,5-lactone 6-phosphate <=> 6-Phospho-D-gluconate. D-Glucono-1,5-lactone 6-phosphate + H2O <=> 6-Phospho-D-gluconate (R02035, EC 3.1.1.31). Catalysed by 6-phosphogluconolactonase: E2E27_17145.
3) 6-Phospho-D-gluconate <=> 2-Dehydro-3-deoxy-6-phospho-D-gluconate. 6-Phospho-D-gluconate <=> 2-Dehydro-3-deoxy-6-phospho-D-gluconate + H2O (R02036, EC 4.2.1.12). Catalysed by phosphogluconate dehydratase: E2E27_16160.
4) 2-Dehydro-3-deoxy-6-phospho-D-gluconate <=> D-Glyceraldehyde 3-phosphate + Pyruvate. Reaction R05605 (eda), as in step 5 of reaction sequence 22.

## Reaction sequence 30
1) Glycine + Lipoylprotein <=> [Protein]-S8-aminomethyldihydrolipoyllysine + CO2 (R03425, EC 1.4.4.2). Catalysed by glycine cleavage system P protein (glycine dehydrogenase) subunit 1: E2E27_06135; glycine cleavage system P protein (glycine dehydrogenase) subunit 2: E2E27_06140.
2) [Protein]-S8-aminomethyldihydrolipoyllysine + Tetrahydrofolate <=> Dihydrolipoylprotein + 5,10-Methylenetetrahydrofolate + Ammonia (R04125, EC 2.1.2.10). Catalysed by glycine cleavage system T protein (aminomethyltransferase): gcvT (E2E27_06120).
3) Dihydrolipoylprotein <=> Lipoylprotein. Dihydrolipoylprotein + NAD+ <=> Lipoylprotein + NADH + H+ (R03815, EC 1.8.1.4). Catalysed by dihydrolipoyl dehydrogenase: lpdA, E2E27_15125.
4) From the substrate of step 2: Glycine + Tetrahydrofolate <=> Ammonia + 5,10-Methylenetetrahydrofolate. Glycine + Tetrahydrofolate + NAD+ <=> 5,10-Methylenetetrahydrofolate + Ammonia + CO2 + NADH + H+ (R01221, EC 1.4.1.27). Catalysed by glycine cleavage system P protein (glycine dehydrogenase) subunit 1: E2E27_06135; glycine cleavage system P protein (glycine dehydrogenase) subunit 2: E2E27_06140; dihydrolipoyl dehydrogenase: lpdA, E2E27_15125; glycine cleavage system T protein (aminomethyltransferase): gcvT; glycine cleavage system H protein: gcvH (E2E27_06125).

## Reaction sequence 31
1) 3-Methyl-2-oxobutanoic acid + Acetyl-CoA <=> alpha-Isopropylmalate. alpha-Isopropylmalate + CoA <=> Acetyl-CoA + 3-Methyl-2-oxobutanoic acid + H2O (R01213, EC 2.3.3.13). Catalysed by 2-isopropylmalate synthase: leuA (E2E27_12525).
2) alpha-Isopropylmalate => (2R,3S)-3-Isopropylmalate. alpha-Isopropylmalate <=> 2-Isopropylmaleate + H2O (R03968, EC 4.2.1.33). Catalysed by 3-isopropylmalate/(R)-2-methylmalate dehydratase large subunit: leuC (E2E27_07830); 3-isopropylmalate/(R)-2-methylmalate dehydratase small subunit: leuD (E2E27_07820). Then: (2R,3S)-3-Isopropylmalate <=> 2-Isopropylmaleate + H2O (R04001, EC 4.2.1.33). Catalysed by 3-isopropylmalate/(R)-2-methylmalate dehydratase large subunit: leuC; 3-isopropylmalate/(R)-2-methylmalate dehydratase small subunit: leuD.
3) (2R,3S)-3-Isopropylmalate <=> 4-Methyl-2-oxopentanoate. (2R,3S)-3-Isopropylmalate + NAD+ <=> (2S)-2-Isopropyl-3-oxosuccinate + NADH + H+ (R04426, EC 1.1.1.85). Catalysed by 3-isopropylmalate dehydrogenase: leuB (E2E27_09370). Then: 4-Methyl-2-oxopentanoate + CO2 <=> (2S)-2-Isopropyl-3-oxosuccinate (R01652). Non-enzymatic.

## Reaction sequence 32 (genes listed for only part of it)
1) Acetyl-CoA <=> Malonyl-CoA. ATP + Acetyl-CoA + HCO3- <=> ADP + Orthophosphate + Malonyl-CoA (R00742, EC 6.4.1.2). Catalysed by acetyl-CoA carboxylase, biotin carboxylase subunit: accC (E2E27_14030); acetyl-CoA carboxylase carboxyl transferase subunit alpha: E2E27_13115, E2E27_15405; acetyl-CoA carboxylase carboxyl transferase subunit beta: E2E27_09965; acetyl-CoA carboxylase biotin carboxyl carrier protein: accB (E2E27_14025).
2) Malonyl-CoA <=> Malonyl-[acyl-carrier protein]. Malonyl-CoA + Acyl-carrier protein <=> CoA + Malonyl-[acyl-carrier protein] (R01626, EC 2.3.1.39). Catalysed by [acyl-carrier-protein] S-malonyltransferase: fabD (E2E27_10250).
3) From the substrate of step 1: Acetyl-CoA <=> Acetyl-[acyl-carrier protein]. Reaction R01624. No gene is listed for this step.
4) Acetyl-[acyl-carrier protein] + Malonyl-[acyl-carrier protein] <=> Acetoacetyl-[acp]. Reaction R04355 (fabF), as in step 1 of reaction sequence 1.
* Alternative to steps 3-4: Acetyl-CoA + Malonyl-[acyl-carrier protein] <=> Acetoacetyl-[acp]. Acetyl-CoA + Malonyl-[acyl-carrier protein] <=> Acetoacetyl-[acp] + CoA + CO2 (R10707, EC 2.3.1.180). Catalysed by 3-oxoacyl-[acyl-carrier-protein] synthase III: E2E27_06530, E2E27_08980.

## Reaction sequence 33
1) D-Glucose 1-phosphate <=> dTDP-glucose. dTTP + D-Glucose 1-phosphate <=> Diphosphate + dTDP-glucose (R02328, EC 2.7.7.24). Catalysed by glucose-1-phosphate thymidylyltransferase: rfbA (E2E27_05635).
2) dTDP-glucose <=> dTDP-4-oxo-6-deoxy-D-glucose. dTDP-glucose <=> dTDP-4-oxo-6-deoxy-D-glucose + H2O (R06513, EC 4.2.1.46). Catalysed by dTDP-glucose 4,6-dehydratase: rfbB (E2E27_05655).
3) dTDP-4-oxo-6-deoxy-D-glucose <=> dTDP-4-dehydro-beta-L-rhamnose (R06514, EC 5.1.3.13). Catalysed by dTDP-4-dehydrorhamnose 3,5-epimerase: rfbC (E2E27_05640).
4) dTDP-4-dehydro-beta-L-rhamnose <=> dTDP-L-rhamnose. dTDP-L-rhamnose + NADP+ <=> dTDP-4-dehydro-beta-L-rhamnose + NADPH + H+ (R02777, EC 1.1.1.133). Catalysed by dTDP-4-dehydrorhamnose reductase: rfbD (E2E27_05650).

## Reaction sequence 34
1) Octanoyl-[acp] <=> [Lipoyl-carrier protein E2]-N6-octanoyl-L-lysine. Octanoyl-[acp] + Lipoyl-carrier protein E2 <=> [Lipoyl-carrier protein E2]-N6-octanoyl-L-lysine + Acyl-carrier protein (R12427, EC 2.3.1.181). Catalysed by lipoyl(octanoyl) transferase: lipB (E2E27_17365).
2) [Lipoyl-carrier protein E2]-N6-octanoyl-L-lysine <=> Enzyme N6-(dihydrolipoyl)lysine. [Lipoyl-carrier protein E2]-N6-octanoyl-L-lysine + [Fe-S] cluster scaffold protein carrying a [4Fe-4S]2+ cluster + 2 S-Adenosyl-L-methionine + 2 Reduced [2Fe-2S] ferredoxin + 8 H+ <=> Enzyme N6-(dihydrolipoyl)lysine + [Fe-S] cluster scaffold protein + 2 Hydrogen sulfide + 4 Fe2+ + 2 L-Methionine + 2 5'-Deoxyadenosine + 2 Oxidized [2Fe-2S] ferredoxin (R12423, EC 2.8.1.8). Catalysed by lipoyl synthase: lipA (E2E27_11180).
3) From the substrate of step 1: Octanoyl-[acp] <=> [Glycine cleavage system H]-N6-octanoyl-L-lysine. Octanoyl-[acp] + Glycine cleavage system H <=> [Glycine cleavage system H]-N6-octanoyl-L-lysine + Acyl-carrier protein (R12428, EC 2.3.1.181). Catalysed by lipoyl(octanoyl) transferase: lipB.
4) [Glycine cleavage system H]-N6-octanoyl-L-lysine <=> Dihydrolipoylprotein. [Glycine cleavage system H]-N6-octanoyl-L-lysine + [Fe-S] cluster scaffold protein carrying a [4Fe-4S]2+ cluster + 2 S-Adenosyl-L-methionine + 2 Reduced [2Fe-2S] ferredoxin + 8 H+ <=> Dihydrolipoylprotein + [Fe-S] cluster scaffold protein + 2 Hydrogen sulfide + 4 Fe2+ + 2 L-Methionine + 2 5'-Deoxyadenosine + 2 Oxidized [2Fe-2S] ferredoxin (R12424, EC 2.8.1.8). Catalysed by lipoyl synthase: lipA.

## Reaction sequence 35
1) beta-Carotene <=> Echinenone. beta-Carotene + 2 Reduced acceptor + 2 Oxygen <=> Echinenone + 2 Acceptor + 3 H2O (R05345, EC 1.14.99.63). Catalysed by beta-carotene/zeaxanthin 4-ketolase: E2E27_07845.
2) Echinenone <=> Canthaxanthin. Echinenone + 2 Reduced acceptor + 2 Oxygen <=> Canthaxanthin + 2 Acceptor + 3 H2O (R07563, EC 1.14.99.63). Catalysed by beta-carotene/zeaxanthin 4-ketolase: E2E27_07845.
3) Canthaxanthin <=> Phoenicoxanthin. Canthaxanthin + 2 Reduced ferredoxin + H+ + Oxygen <=> Phoenicoxanthin + 2 Oxidized ferredoxin + H2O (R07568, EC 1.14.15.24). Catalysed by beta-carotene 3-hydroxylase: E2E27_07850.
4) Phoenicoxanthin <=> Astaxanthin. Phoenicoxanthin + 2 Reduced ferredoxin + H+ + Oxygen <=> Astaxanthin + 2 Oxidized ferredoxin + H2O (R07572, EC 1.14.15.24). Catalysed by beta-carotene 3-hydroxylase: E2E27_07850.

## Reaction sequence 36
1) Lycopene <=> gamma-Carotene (R05341, EC 5.5.1.19). Catalysed by lycopene beta-cyclase: crtY (E2E27_17090).
2) gamma-Carotene <=> beta-Carotene (R03824, EC 5.5.1.19). Catalysed by lycopene beta-cyclase: crtY.
3) beta-Carotene => beta-Cryptoxanthin. beta-Carotene + 2 Reduced ferredoxin + H+ + Oxygen <=> beta-Cryptoxanthin + 2 Oxidized ferredoxin + H2O (R07558, EC 1.14.15.24). Catalysed by beta-carotene 3-hydroxylase: E2E27_07850.
4) beta-Cryptoxanthin => Zeaxanthin. beta-Cryptoxanthin + 2 Reduced ferredoxin + H+ + Oxygen <=> Zeaxanthin + 2 Oxidized ferredoxin + H2O (R07559, EC 1.14.15.24). Catalysed by beta-carotene 3-hydroxylase: E2E27_07850.

## Reaction sequence 37
1) 3-Phospho-D-glycerate <=> 3-Phosphonooxypyruvate. 3-Phospho-D-glycerate + NAD+ <=> 3-Phosphonooxypyruvate + NADH + H+ (R01513, EC 1.1.1.95). Catalysed by D-3-phosphoglycerate dehydrogenase / 2-oxoglutarate reductase: E2E27_15195.
2) 3-Phosphonooxypyruvate <=> O-Phospho-L-serine. O-Phospho-L-serine + 2-Oxoglutarate <=> 3-Phosphonooxypyruvate + L-Glutamate (R04173, EC 2.6.1.52). Catalysed by phosphoserine aminotransferase: E2E27_15200.
3) O-Phospho-L-serine <=> L-Serine. O-Phospho-L-serine + H2O <=> L-Serine + Orthophosphate (R00582, EC 3.1.3.3). Catalysed by phosphoserine phosphatase: serB (E2E27_12480).

## Reaction sequence 38
1) Chorismate <=> Prephenate (R01715, EC 5.4.99.5). Catalysed by chorismate mutase: E2E27_13900.
2) Prephenate <=> Phenylpyruvate. Prephenate <=> Phenylpyruvate + H2O + CO2 (R01373, EC 4.2.1.51). Catalysed by prephenate dehydratase: E2E27_00790.
3) Phenylpyruvate <=> L-Phenylalanine. L-Phenylalanine + 2-Oxoglutarate <=> Phenylpyruvate + L-Glutamate (R00694, EC 2.6.1.57, 2.6.1.9). Catalysed by histidinol-phosphate aminotransferase: E2E27_00320, E2E27_00515; aromatic-amino-acid transaminase: E2E27_07515.

## Reaction sequence 39
1) Chorismate <=> Prephenate. Reaction R01715 (E2E27_13900), as in step 1 of reaction sequence 38.

This pathway is Metabolic pathways - Porphyrobacter sp. YT40.
KEGG pathway pot01100
